Nicotinate and nicotinamide metabolism in an organism or community that the file does not name
Subsystem of Sedimentibacter.8_gf (freiburgermsu/MSCommunity), a genome-scale metabolic model of an organism or community that the file does not name. It holds 13 reactions and 8 genes.
The model file names no subsystems; reactions are grouped by the subsystem or pathway that their identifiers have in BiGG, VMH, KEGG or MetaCyc, so a group may be only a fragment of its pathway.

1. NAD+ phosphohydrolase (rxn00076_c0), EC 3.6.1.22, 3.6.1.9
   H2O + NAD -> AMP + 2 H+ + Nicotinamide ribonucleotide  (cytosol)
   Genes: fde5fbd4507f68a2eabc92fb449d9965_101

2. Nicotinamide ribonucleotide phosphohydrolase (rxn01670_c0), EC 3.1.3.5
   H2O + Nicotinamide ribonucleotide -> Phosphate + N-Ribosylnicotinamide  (cytosol)
   Genes: fde5fbd4507f68a2eabc92fb449d9965_1524 or fde5fbd4507f68a2eabc92fb449d9965_746

3. N-Ribosylnicotinamide:orthophosphate ribosyltransferase (rxn01646_c0), EC 2.4.2.1
   Phosphate + N-Ribosylnicotinamide <-> H+ + Nicotinamide + Ribose 1-phosphate  (cytosol)
   Genes: fde5fbd4507f68a2eabc92fb449d9965_37

4. Nicotinamide amidohydrolase (rxn00938_c0), EC 3.5.1.19, 3.5.1.4
   H2O + Nicotinamide -> NH3 + Niacin  (cytosol)
   Genes: fde5fbd4507f68a2eabc92fb449d9965_114

5. nicotinic acid mononucleotide pyrophosphorylase (rxn08981_c0), EC 2.4.2.11, 6.3.4.21
   H2O + ATP + PRPP + Niacin -> ADP + Phosphate + PPi + H+ + Nicotinate ribonucleotide  (cytosol)
   Genes: fde5fbd4507f68a2eabc92fb449d9965_1382

6. Nicotinate D-ribonucleotide phosphohydrolase (rxn02400_c0), EC 3.1.3.5
   H2O + Nicotinate ribonucleotide -> Phosphate + Nicotinate D-ribonucleoside  (cytosol)
   Genes: fde5fbd4507f68a2eabc92fb449d9965_1524 or fde5fbd4507f68a2eabc92fb449d9965_746

7. Nicotinate D-ribonucleoside:orthophosphate ribosyltransferase (rxn01647_c0), EC 2.4.2.1
   Phosphate + Nicotinate D-ribonucleoside <-> H+ + Niacin + Ribose 1-phosphate  (cytosol)
   Genes: fde5fbd4507f68a2eabc92fb449d9965_37

8. Nicotinate D-ribonucleotide:diphosphate phosphoribosyltransferase (rxn01265_c0), EC 2.4.2.11
   PPi + Nicotinate ribonucleotide <-> PRPP + Niacin  (cytosol)
   Genes: fde5fbd4507f68a2eabc92fb449d9965_1382

9. ATP:nicotinamide-nucleotide adenylyltransferase (rxn02155_c0), EC 2.7.7.1, 2.7.7.18
   ATP + Nicotinate ribonucleotide <-> PPi + Deamido-NAD  (cytosol)
   Genes: fde5fbd4507f68a2eabc92fb449d9965_167

10. Nicotinamide-D-ribonucleotide amidohydrolase (rxn01669_c0), EC 3.5.1.42
   NH3 + Nicotinate ribonucleotide -> H2O + Nicotinamide ribonucleotide  (cytosol)

11. ATP:nicotinamide-nucleotide adenylyltransferase (rxn00105_c0), EC 2.7.7.1, 2.7.7.18
   ATP + Nicotinamide ribonucleotide -> NAD + PPi  (cytosol)
   Genes: fde5fbd4507f68a2eabc92fb449d9965_167

12. NAD+ glycohydrolase (rxn00075_c0), EC 3.2.2.5, 3.2.2.6
   ADPribose + H+ + Nicotinamide -> H2O + NAD  (cytosol)

13. ATP:NAD+ 2'-phosphotransferase (rxn00077_c0), EC 2.7.1.23
   ATP + NAD <-> NADP + ADP + H+  (cytosol)
   Genes: fde5fbd4507f68a2eabc92fb449d9965_1254